A KEGG organism pathway
Organism: Cruoricaptor ignavus (Prokaryotes > Bacteria > Bacteroidota > Cruoricaptor)
Projected from a reference pathway through KEGG orthologs, so not all of it need apply to this organism.
Only part of this genome's gene assignments is listed here. (part 5 of 5)

Further reactions
UMP <=> Uracil. UMP + Diphosphate <=> Uracil + 5-Phospho-alpha-D-ribose 1-diphosphate (R00966, EC 2.4.2.9). Catalysed by uracil phosphoribosyltransferase: upp (IMZ16_03580).
UMP <=> Uridine. UTP + Uridine <=> UDP + UMP (R00967). Catalysed by uridine kinase: udk.
UMP <=> Uridine. GTP + Uridine <=> GDP + UMP (R00968, EC 2.7.1.48). Catalysed by uridine kinase: udk.
UMP <=> Uridine. ITP + Uridine <=> IDP + UMP (R00970). Catalysed by uridine kinase: udk.
UMP <=> Uridine. dGTP + Uridine <=> dGDP + UMP (R01880). Catalysed by uridine kinase: udk.
UMP <=> Uridine. dTTP + Uridine <=> dTDP + UMP (R02097). Catalysed by uridine kinase: udk.
UMP <=> Uridine. dCTP + Uridine <=> dCDP + UMP (R02327). Catalysed by uridine kinase: udk.
UMP <=> Uridine. dUTP + Uridine <=> dUDP + UMP (R02332). Catalysed by uridine kinase: udk.
Thiamin diphosphate <=> Thiamin monophosphate. Thiamin diphosphate + H2O <=> Thiamin monophosphate + Orthophosphate (R00615, EC 3.6.1.-). Catalysed by ribosome biogenesis GTPase / thiamine phosphate phosphatase: rsgA.
Thiamin diphosphate <=> Thiamin triphosphate. Thiamin diphosphate + ADP <=> Thiamin triphosphate + AMP (R11319, EC 2.7.4.3). Catalysed by adenylate kinase: IMZ16_02800.
2-Polyprenyl-6-methoxy-1,4-benzoquinone <=> 2-Polyprenyl-3-methyl-6-methoxy-1,4-benzoquinone. 2-Polyprenyl-6-methoxy-1,4-benzoquinone + S-Adenosyl-L-methionine <=> 2-Polyprenyl-3-methyl-6-methoxy-1,4-benzoquinone + S-Adenosyl-L-homocysteine (R08774). Catalysed by demethylmenaquinone methyltransferase / 2-methoxy-6-polyprenyl-1,4-benzoquinol methylase: ubiE.
meso-2,6-Diaminoheptanedioate <=> UDP-N-acetylmuramoyl-L-alanyl-gamma-D-glutamyl-meso-2,6-diaminopimelate. ATP + UDP-N-acetylmuramoyl-L-alanyl-D-glutamate + meso-2,6-Diaminoheptanedioate <=> ADP + Orthophosphate + UDP-N-acetylmuramoyl-L-alanyl-gamma-D-glutamyl-meso-2,6-diaminopimelate (R02788, EC 6.3.2.13). Catalysed by UDP-N-acetylmuramoyl-L-alanyl-D-glutamate--2,6-diaminopimelate ligase: IMZ16_06655.
UDP-N-acetylmuramoyl-L-alanyl-gamma-D-glutamyl-meso-2,6-diaminopimelate <=> UDP-N-acetylmuramoyl-L-alanyl-D-glutamyl-6-carboxy-L-lysyl-D-alanyl-D-alanine. ATP + UDP-N-acetylmuramoyl-L-alanyl-gamma-D-glutamyl-meso-2,6-diaminopimelate + D-Alanyl-D-alanine <=> ADP + Orthophosphate + UDP-N-acetylmuramoyl-L-alanyl-D-glutamyl-6-carboxy-L-lysyl-D-alanyl-D-alanine (R04617, EC 6.3.2.10). Catalysed by Alr-MurF fusion protein: IMZ16_06495; UDP-N-acetylmuramoyl-tripeptide--D-alanyl-D-alanine ligase: IMZ16_02185.
UDP-N-acetylmuramoyl-L-alanyl-D-glutamyl-6-carboxy-L-lysyl-D-alanyl-D-alanine <=> Undecaprenyl-diphospho-N-acetylmuramoyl-L-alanyl-D-glutamyl-meso-2,6-diaminopimeloyl-D-alanyl-D-alanine. UDP-N-acetylmuramoyl-L-alanyl-D-glutamyl-6-carboxy-L-lysyl-D-alanyl-D-alanine + di-trans,poly-cis-Undecaprenyl phosphate <=> UMP + Undecaprenyl-diphospho-N-acetylmuramoyl-L-alanyl-D-glutamyl-meso-2,6-diaminopimeloyl-D-alanyl-D-alanine (R05630, EC 2.7.8.13). Catalysed by phospho-N-acetylmuramoyl-pentapeptide-transferase: IMZ16_06650.
Undecaprenyl-diphospho-N-acetylmuramoyl-L-alanyl-D-glutamyl-meso-2,6-diaminopimeloyl-D-alanyl-D-alanine <=> Undecaprenyl-diphospho-N-acetylmuramoyl-(N-acetylglucosamine)-L-alanyl-D-glutamyl-meso-2,6-diaminopimeloyl-D-alanyl-D-alanine. Undecaprenyl-diphospho-N-acetylmuramoyl-L-alanyl-D-glutamyl-meso-2,6-diaminopimeloyl-D-alanyl-D-alanine + UDP-N-acetyl-alpha-D-glucosamine <=> Undecaprenyl-diphospho-N-acetylmuramoyl-(N-acetylglucosamine)-L-alanyl-D-glutamyl-meso-2,6-diaminopimeloyl-D-alanyl-D-alanine + UDP (R05032, EC 2.4.1.227). Catalysed by UDP-N-acetylglucosamine--N-acetylmuramyl-(pentapeptide) pyrophosphoryl-undecaprenol N-acetylglucosamine transferase: murG (IMZ16_06635).
3-Hydroxyanthranilate <=> Cinnavalininate. 2 3-Hydroxyanthranilate + 4 Oxygen <=> Cinnavalininate + 2 Superoxide + 2 Hydrogen peroxide + 2 H+ (R02670, EC 1.11.1.6). Catalysed by catalase: IMZ16_02730, IMZ16_05640.
Nicotinate D-ribonucleotide <=> Nicotinate. Nicotinate D-ribonucleotide + Diphosphate + ADP + Orthophosphate <=> Nicotinate + 5-Phospho-alpha-D-ribose 1-diphosphate + ATP + H2O + H+ (R01724, EC 6.3.4.21). Catalysed by nicotinate phosphoribosyltransferase: pncB (IMZ16_05560).
Nicotinate <=> Nicotinamide. Nicotinamide + H2O <=> Nicotinate + Ammonia (R01268, EC 3.5.1.19). Catalysed by nicotinamidase/pyrazinamidase: pncA (IMZ16_01755).
Nicotinate D-ribonucleotide <=> Nicotinate D-ribonucleoside. Nicotinate D-ribonucleotide + H2O <=> Nicotinate D-ribonucleoside + Orthophosphate (R03346, EC 3.1.3.5). Catalysed by 5'-nucleotidase: IMZ16_08350; 5'/3'-nucleotidase: surE.
Nicotinate D-ribonucleoside <=> Nicotinate. Nicotinate D-ribonucleoside + Orthophosphate <=> Nicotinate + alpha-D-Ribose 1-phosphate + H+ (R02295, EC 2.4.2.1). Catalysed by purine-nucleoside phosphorylase: IMZ16_04370.
NAD+ <=> NADP+. ATP + NAD+ <=> ADP + NADP+ (R00104, EC 2.7.1.23). Catalysed by NAD+ kinase: IMZ16_06160.
NAD+ <=> Nicotinamide. NAD+ + Histone N6-acetyl-L-lysine + H2O <=> Nicotinamide + Histone-L-lysine + O-Acetyl-ADP-ribose + H+ (R10633, EC 2.3.1.286). Catalysed by NAD-dependent protein deacetylase/lipoamidase: IMZ16_10185.
NAD+ <=> Nicotinamide. NAD+ + Protein N6-acetyl-L-lysine + H2O <=> Nicotinamide + Protein lysine + O-Acetyl-ADP-ribose + H+ (R10634, EC 2.3.1.286). Catalysed by NAD-dependent protein deacetylase/lipoamidase: IMZ16_10185.
dGDP <=> dGTP. dGTP + Pyruvate <=> dGDP + Phosphoenolpyruvate (R01858, EC 2.7.1.40). Catalysed by pyruvate kinase: pyk.
dGDP <=> dGMP. ATP + dGMP <=> ADP + dGDP (R02090, EC 2.7.4.8). Catalysed by guanylate kinase: gmk.
dCDP <=> dCMP. ATP + dCMP <=> ADP + dCDP (R01665, EC 2.7.4.25). Catalysed by CMP/dCMP kinase: IMZ16_00540.
Links Enzyme N6-(lipoyl)lysine + 4-Methyl-2-oxopentanoate and [Dihydrolipoyllysine-residue (2-methylpropanoyl)transferase] S-(3-methylbutanoyl)dihydrolipoyllysine. 4-Methyl-2-oxopentanoate + Enzyme N6-(lipoyl)lysine <=> [Dihydrolipoyllysine-residue (2-methylpropanoyl)transferase] S-(3-methylbutanoyl)dihydrolipoyllysine + CO2 (R01702, EC 1.2.4.4). Catalysed by 2-oxoisovalerate dehydrogenase E1 component: IMZ16_02505.
L-Alanine <=> Pyruvate. L-Alanine + NAD+ + H2O <=> Pyruvate + Ammonia + NADH + H+ (R00396, EC 1.4.1.1). Catalysed by alanine dehydrogenase: IMZ16_00365.
L-Alanine <=> D-Alanine (R00401, EC 5.1.1.1). Catalysed by Alr-MurF fusion protein: IMZ16_06495.
Pyridoxal phosphate <=> Pyridoxamine phosphate. Pyridoxamine phosphate + H2O + Oxygen <=> Pyridoxal phosphate + Ammonia + Hydrogen peroxide (R00277, EC 1.4.3.5). Catalysed by pyridoxamine 5'-phosphate oxidase: pdxH.
Androstenedione <=> Androsta-1,4-diene-3,17-dione. Androstenedione + Acceptor <=> Androsta-1,4-diene-3,17-dione + Reduced acceptor (R09884, EC 1.3.99.4). Catalysed by 3-oxosteroid 1-dehydrogenase: IMZ16_00275.
Thymidine <=> dTMP. ATP + Thymidine <=> ADP + dTMP (R01567, EC 2.7.1.21). Catalysed by thymidine kinase: IMZ16_06500.
dTTP <=> dTMP. dTTP + H2O <=> dTMP + Diphosphate (R11323, EC 3.6.1.-). Catalysed by nucleoside triphosphate pyrophosphatase: maf.
Thymidine <=> dTMP. dTMP + H2O <=> Thymidine + Orthophosphate (R01569, EC 3.1.3.5). Catalysed by 5'-nucleotidase: IMZ16_08350; 5'/3'-nucleotidase: surE.
3-Hydroxypimeloyl-CoA <=> 3-Oxopimeloyl-CoA. 3-Hydroxypimeloyl-CoA + NAD+ <=> 3-Oxopimeloyl-CoA + NADH + H+ (R05305, EC 1.1.1.35). Catalysed by 3-hydroxyacyl-CoA dehydrogenase: IMZ16_02280.
3-Oxopimeloyl-CoA <=> Glutaryl-CoA. 3-Oxopimeloyl-CoA + CoA <=> Glutaryl-CoA + Acetyl-CoA (R05586, EC 2.3.1.16). Catalysed by acetyl-CoA acyltransferase: IMZ16_02285.
Biotin <=> Biotinyl-5'-AMP. ATP + Biotin <=> Diphosphate + Biotinyl-5'-AMP (R01074, EC 6.3.4.15). Catalysed by BirA family transcriptional regulator, biotin operon repressor / biotin---[acetyl-CoA-carboxylase] ligase: IMZ16_06040.
Biotinyl-5'-AMP <=> Holo-[carboxylase]. Biotinyl-5'-AMP + Apo-[carboxylase] <=> AMP + Holo-[carboxylase] (R05145, EC 6.3.4.15). Catalysed by BirA family transcriptional regulator, biotin operon repressor / biotin---[acetyl-CoA-carboxylase] ligase: IMZ16_06040.
HCO3- <=> CO2. HCO3- + H+ <=> CO2 + H2O (R10092, EC 4.2.1.1). Catalysed by carbonic anhydrase: IMZ16_07420.
Starch <=> alpha-D-Glucose. Starch + H2O <=> D-Glucose + Starch (R01790, EC 3.2.1.3). Catalysed by glucan 1,4-alpha-glucosidase: IMZ16_00145.
Starch <=> Dextrin. Starch <=> Dextrin + Maltose (R02112, EC 3.2.1.1). Catalysed by alpha-amylase: IMZ16_04380, IMZ16_09955.
Maltodextrin <=> Maltose. Maltodextrin + H2O <=> Maltose (R11262, EC 3.2.1.1). Catalysed by alpha-amylase: IMZ16_04380, IMZ16_09955.
Maltose <=> D-Glucose. Amylose + n D-Glucose <=> n Maltose (R05196, EC 2.4.1.25). Catalysed by 4-alpha-glucanotransferase: IMZ16_04750.
Tetrahydrobiopterin <=> 7,8-Dihydrobiopterin. Tetrahydrobiopterin + NADP+ <=> 7,8-Dihydrobiopterin + NADPH + H+ (R11765, EC 1.5.1.3). Catalysed by dihydrofolate reductase: IMZ16_04280.
D-Tagatose 6-phosphate <=> D-Tagatose 1,6-bisphosphate. D-Tagatose 6-phosphate + ATP <=> D-Tagatose 1,6-bisphosphate + ADP (R03236, EC 2.7.1.11). Catalysed by 6-phosphofructokinase 1: pfkA.
D-Tagatose 6-phosphate <=> D-Tagatose 1,6-bisphosphate. CTP + D-Tagatose 6-phosphate <=> CDP + D-Tagatose 1,6-bisphosphate (R03237, EC 2.7.1.11). Catalysed by 6-phosphofructokinase 1: pfkA.
D-Tagatose 6-phosphate <=> D-Tagatose 1,6-bisphosphate. UTP + D-Tagatose 6-phosphate <=> UDP + D-Tagatose 1,6-bisphosphate (R03238, EC 2.7.1.11). Catalysed by 6-phosphofructokinase 1: pfkA.
D-Tagatose 6-phosphate <=> D-Tagatose 1,6-bisphosphate. ITP + D-Tagatose 6-phosphate <=> IDP + D-Tagatose 1,6-bisphosphate (R03239, EC 2.7.1.11). Catalysed by 6-phosphofructokinase 1: pfkA.
L-Glutamate 5-semialdehyde <=> L-Glutamate. L-Glutamate 5-semialdehyde + NAD+ + H2O <=> L-Glutamate + NADH + H+ (R00245, EC 1.2.1.88). Catalysed by 1-pyrroline-5-carboxylate dehydrogenase: pruA.
3'-Phosphoadenylyl sulfate <=> Adenylyl sulfate. 3'-Phosphoadenylyl sulfate + H2O <=> Adenylyl sulfate + Orthophosphate (R00508, EC 3.1.3.7). Catalysed by bifunctional oligoribonuclease and PAP phosphatase NrnA: IMZ16_08185.
UDP-L-arabinose <=> UDP-L-arabinofuranose (R09009, EC 5.4.99.9). Catalysed by UDP-galactopyranose mutase: glf.
sn-Glycerol 3-phosphate <=> Glycerone phosphate. sn-Glycerol 3-phosphate + NAD+ <=> Glycerone phosphate + NADH + H+ (R00842, EC 1.1.1.94). Catalysed by glycerol-3-phosphate dehydrogenase (NAD(P)+): IMZ16_08330.
sn-Glycerol 3-phosphate <=> Glycerone phosphate. sn-Glycerol 3-phosphate + NADP+ <=> Glycerone phosphate + NADPH + H+ (R00844, EC 1.1.1.94). Catalysed by glycerol-3-phosphate dehydrogenase (NAD(P)+): IMZ16_08330.
1-Aminocyclopropane-1-carboxylate <=> 2-Oxobutanoate. 1-Aminocyclopropane-1-carboxylate + H2O <=> 2-Oxobutanoate + Ammonia (R00997, EC 3.5.99.7). Catalysed by 1-aminocyclopropane-1-carboxylate deaminase: IMZ16_02870.
Phytic acid <=> D-myo-Inositol 1,2,4,5,6-pentakisphosphate. Phytic acid + H2O <=> D-myo-Inositol 1,2,4,5,6-pentakisphosphate + Orthophosphate (R03371, EC 3.1.3.8). Catalysed by 3-phytase: IMZ16_03860.
D-Glucose 6-phosphate <=> D-Glucose. ATP + D-Glucose <=> ADP + D-Glucose 6-phosphate (R00299, EC 2.7.1.2). Catalysed by glucokinase: IMZ16_02560; glucokinase: IMZ16_06350.
D-Glucose 6-phosphate <=> D-Fructose 6-phosphate (R00771, EC 5.3.1.9). Catalysed by glucose-6-phosphate isomerase: pgi.
Glutathione <=> Cys-Gly. Glutathione + H2O <=> Cys-Gly + L-Glutamate (R00494, EC 3.4.19.13). Catalysed by gamma-glutamyltranspeptidase / glutathione hydrolase: ggt (IMZ16_00410).
Cys-Gly <=> Glycine + L-Cysteine. Cys-Gly + H2O <=> L-Cysteine + Glycine (R00899, EC 3.4.11.1, 3.4.11.2). Catalysed by leucyl aminopeptidase: IMZ16_00255; aminopeptidase N: IMZ16_09965.
Glutathione <=> (5-L-Glutamyl)-L-amino acid. Glutathione + L-Amino acid <=> Cys-Gly + (5-L-Glutamyl)-L-amino acid (R01262, EC 2.3.2.2). Catalysed by gamma-glutamyltranspeptidase / glutathione hydrolase: ggt.
R-S-Glutathione <=> R-S-Cysteinylglycine. R-S-Glutathione + H2O <=> R-S-Cysteinylglycine + L-Glutamate (R03916, EC 2.3.2.2). Catalysed by gamma-glutamyltranspeptidase / glutathione hydrolase: ggt.
R-S-Cysteinylglycine <=> S-Substituted L-cysteine. R-S-Cysteinylglycine + H2O <=> S-Substituted L-cysteine + Glycine (R04951, EC 3.4.11.1, 3.4.11.2). Catalysed by leucyl aminopeptidase: IMZ16_00255; aminopeptidase N: IMZ16_09965.
Glutathione disulfide <=> Glutathione. Hydrogen peroxide + 2 Glutathione <=> Glutathione disulfide + 2 H2O (R00274, EC 1.11.1.9). Catalysed by glutathione peroxidase: IMZ16_10105.
Nitroalkane <=> Nitrite. Ethylnitronate + Oxygen + Reduced FMN <=> Acetaldehyde + Nitrite + FMN + H2O (R00025, EC 1.13.12.16). Catalysed by nitronate monooxygenase: IMZ16_01885.
L-Asparagine <=> L-Aspartate. ATP + L-Aspartate + Ammonia <=> AMP + Diphosphate + L-Asparagine (R00483, EC 6.3.1.1). Catalysed by aspartate--ammonia ligase: IMZ16_01205.
L-Asparagine <=> L-Aspartate. L-Asparagine + H2O <=> L-Aspartate + Ammonia (R00485, EC 3.5.1.1). Catalysed by L-asparaginase: IMZ16_03845, ansB (IMZ16_05575); L-asparaginase / beta-aspartyl-peptidase: IMZ16_00635.
L-Asparagine <=> L-Aspartate. ATP + L-Aspartate + L-Glutamine + H2O <=> AMP + Diphosphate + L-Asparagine + L-Glutamate (R00578, EC 6.3.5.4). Catalysed by asparagine synthase (glutamine-hydrolysing): asnB (IMZ16_07480).
ITP <=> IMP. ITP + H2O <=> IMP + Diphosphate (R00720, EC 3.6.1.66). Catalysed by XTP/dITP diphosphohydrolase: rdgB.
ITP <=> IDP. ATP + IDP <=> ADP + ITP (R00722, EC 2.7.4.6). Catalysed by nucleoside-diphosphate kinase: IMZ16_00840.
2-(alpha-Hydroxyethyl)thiamine diphosphate <=> Acetaldehyde. Acetaldehyde + Thiamin diphosphate <=> 2-(alpha-Hydroxyethyl)thiamine diphosphate (R00755, EC 4.1.1.1). Catalysed by pyruvate decarboxylase: IMZ16_04440.
Dolichyl phosphate D-mannose <=> GDP-mannose + Dolichyl phosphate. GDP-mannose + Dolichyl phosphate <=> GDP + Dolichyl phosphate D-mannose (R01009, EC 2.4.1.83). Catalysed by dolichol-phosphate mannosyltransferase: IMZ16_06020.
D-Ribose <=> D-Ribose 5-phosphate. ATP + D-Ribose <=> ADP + D-Ribose 5-phosphate (R01051, EC 2.7.1.15). Catalysed by ribokinase: IMZ16_08990.
2-Oxosuccinamate <=> Oxaloacetate. 2-Oxosuccinamate + H2O <=> Oxaloacetate + Ammonia (R00348, EC 3.5.1.3). Catalysed by omega-amidase: IMZ16_07170.
Acyl-[acyl-carrier protein] <=> trans-2,3-Dehydroacyl-[acyl-carrier protein]. Acyl-[acyl-carrier protein] + NADP+ <=> trans-2,3-Dehydroacyl-[acyl-carrier protein] + NADPH + H+ (R01404, EC 1.3.1.10). Catalysed by enoyl-[acyl-carrier protein] reductase I: IMZ16_00630.
Cob(I)alamin <=> Cobamide coenzyme. ATP + Cob(I)alamin <=> Triphosphate + Cobamide coenzyme (R01492, EC 2.5.1.17). Catalysed by cob(I)alamin adenosyltransferase: IMZ16_03165.
Deoxycytidine <=> dCMP. dCMP + H2O <=> Deoxycytidine + Orthophosphate (R01664, EC 3.1.3.5). Catalysed by 5'-nucleotidase: IMZ16_08350; 5'/3'-nucleotidase: surE.
Deoxycytidine <=> dCMP. ATP + Deoxycytidine <=> ADP + dCMP (R01666, EC 2.7.1.74). Catalysed by deoxyadenosine/deoxycytidine kinase: IMZ16_01535.
Pyridoxal <=> Pyridoxamine. Pyridoxamine + H2O + Oxygen <=> Pyridoxal + Ammonia + Hydrogen peroxide (R01710, EC 1.4.3.5). Catalysed by pyridoxamine 5'-phosphate oxidase: pdxH.
Pyridoxal <=> Pyridoxine. Pyridoxine + Oxygen <=> Pyridoxal + Hydrogen peroxide (R01711, EC 1.4.3.5). Catalysed by pyridoxamine 5'-phosphate oxidase: pdxH.
(R)-S-Lactoylglutathione <=> (R)-Lactate. (R)-S-Lactoylglutathione + H2O <=> Glutathione + (R)-Lactate (R01736, EC 3.1.2.6). Catalysed by hydroxyacylglutathione hydrolase: IMZ16_04910, IMZ16_07155.
Nicotinamide-beta-riboside <=> Nicotinamide. Nicotinamide-beta-riboside + Orthophosphate <=> Nicotinamide + alpha-D-Ribose 1-phosphate (R02294, EC 2.4.2.1). Catalysed by purine-nucleoside phosphorylase: IMZ16_04370.
Nicotinamide-beta-riboside <=> Nicotinamide D-ribonucleotide. Nicotinamide D-ribonucleotide + H2O <=> Nicotinamide-beta-riboside + Orthophosphate (R02323, EC 3.1.3.5). Catalysed by 5'-nucleotidase: IMZ16_08350; 5'/3'-nucleotidase: surE.
Nicotinamide D-ribonucleotide <=> NAD+. ATP + Nicotinamide D-ribonucleotide <=> Diphosphate + NAD+ (R00137, EC 2.7.7.18). Catalysed by nicotinate-nucleotide adenylyltransferase: IMZ16_05115.
Deoxyuridine <=> dUMP. ATP + Deoxyuridine <=> ADP + dUMP (R02099, EC 2.7.1.21). Catalysed by thymidine kinase: IMZ16_06500.
Deoxyuridine <=> dUMP. dUMP + H2O <=> Deoxyuridine + Orthophosphate (R02102, EC 3.1.3.5). Catalysed by 5'-nucleotidase: IMZ16_08350; 5'/3'-nucleotidase: surE.
Deoxyuridine <=> Uracil. Deoxyuridine + Orthophosphate <=> Uracil + 2-Deoxy-D-ribose 1-phosphate (R02484, EC 2.4.2.1). Catalysed by purine-nucleoside phosphorylase: IMZ16_04370.
beta-D-Fructose 6-phosphate <=> alpha-D-Glucose 6-phosphate. alpha-D-Glucose 6-phosphate <=> beta-D-Fructose 6-phosphate (R02740, EC 5.3.1.9). Catalysed by glucose-6-phosphate isomerase: pgi.
2-Deoxy-D-ribose 5-phosphate <=> D-Glyceraldehyde 3-phosphate. 2-Deoxy-D-ribose 5-phosphate <=> D-Glyceraldehyde 3-phosphate + Acetaldehyde (R01066, EC 4.1.2.4). Catalysed by deoxyribose-phosphate aldolase: deoC (IMZ16_03185).
2-Deoxy-D-ribose 5-phosphate <=> Deoxyribose. 2-Deoxy-D-ribose 5-phosphate + ADP <=> Deoxyribose + ATP (R02750, EC 2.7.1.15). Catalysed by ribokinase: IMZ16_08990.
3-Oxoacyl-[acyl-carrier protein] <=> (3R)-3-Hydroxyacyl-[acyl-carrier protein]. (3R)-3-Hydroxyacyl-[acyl-carrier protein] + NADP+ <=> 3-Oxoacyl-[acyl-carrier protein] + NADPH + H+ (R02767, EC 1.1.1.100). Catalysed by 3-oxoacyl-[acyl-carrier protein] reductase: fabG.
(3R)-3-Hydroxyacyl-[acyl-carrier protein] <=> trans-2,3-Dehydroacyl-[acyl-carrier protein]. (3R)-3-Hydroxyacyl-[acyl-carrier protein] <=> trans-2,3-Dehydroacyl-[acyl-carrier protein] + H2O (R10208, EC 4.2.1.59). Catalysed by 3-hydroxyacyl-[acyl-carrier-protein] dehydratase: IMZ16_07705; UDP-3-O-[3-hydroxymyristoyl] N-acetylglucosamine deacetylase / 3-hydroxyacyl-[acyl-carrier-protein] dehydratase: IMZ16_08500.
UDP-N-acetylmuramoyl-L-alanine <=> UDP-N-acetylmuramoyl-L-alanyl-D-glutamate. ATP + UDP-N-acetylmuramoyl-L-alanine + D-Glutamate <=> ADP + Orthophosphate + UDP-N-acetylmuramoyl-L-alanyl-D-glutamate (R02783, EC 6.3.2.9). Catalysed by UDP-N-acetylmuramoylalanine--D-glutamate ligase: murD (IMZ16_06645).
UDP-N-acetylmuramoyl-L-alanyl-gamma-D-glutamyl-L-lysine <=> UDPMurNAc(oyl-L-Ala-D-gamma-Glu-L-Lys-D-Ala-D-Ala). ATP + UDP-N-acetylmuramoyl-L-alanyl-gamma-D-glutamyl-L-lysine + D-Alanyl-D-alanine <=> ADP + Orthophosphate + UDPMurNAc(oyl-L-Ala-D-gamma-Glu-L-Lys-D-Ala-D-Ala) (R04573, EC 6.3.2.10). Catalysed by Alr-MurF fusion protein: IMZ16_06495; UDP-N-acetylmuramoyl-tripeptide--D-alanyl-D-alanine ligase: IMZ16_02185.
UDPMurNAc(oyl-L-Ala-D-gamma-Glu-L-Lys-D-Ala-D-Ala) <=> MurAc(oyl-L-Ala-D-gamma-Glu-L-Lys-D-Ala-D-Ala)-diphospho-undecaprenol. UDPMurNAc(oyl-L-Ala-D-gamma-Glu-L-Lys-D-Ala-D-Ala) + di-trans,poly-cis-Undecaprenyl phosphate <=> UMP + MurAc(oyl-L-Ala-D-gamma-Glu-L-Lys-D-Ala-D-Ala)-diphospho-undecaprenol (R05629, EC 2.7.8.13). Catalysed by phospho-N-acetylmuramoyl-pentapeptide-transferase: IMZ16_06650.
MurAc(oyl-L-Ala-D-gamma-Glu-L-Lys-D-Ala-D-Ala)-diphospho-undecaprenol <=> Undecaprenyl-diphospho-N-acetylmuramoyl-(N-acetylglucosamine)-L-alanyl-gamma-D-glutamyl-L-lysyl-D-alanyl-D-alanine. MurAc(oyl-L-Ala-D-gamma-Glu-L-Lys-D-Ala-D-Ala)-diphospho-undecaprenol + UDP-N-acetyl-alpha-D-glucosamine <=> Undecaprenyl-diphospho-N-acetylmuramoyl-(N-acetylglucosamine)-L-alanyl-gamma-D-glutamyl-L-lysyl-D-alanyl-D-alanine + UDP (R05662, EC 2.4.1.227). Catalysed by UDP-N-acetylglucosamine--N-acetylmuramyl-(pentapeptide) pyrophosphoryl-undecaprenol N-acetylglucosamine transferase: murG.
XTP <=> Xanthosine 5'-phosphate. XTP + H2O <=> Xanthosine 5'-phosphate + Diphosphate (R02720, EC 3.6.1.66). Catalysed by XTP/dITP diphosphohydrolase: rdgB.
Pantetheine <=> Pantetheine 4'-phosphate. ATP + Pantetheine <=> ADP + Pantetheine 4'-phosphate (R02971, EC 2.7.1.33). Catalysed by type III pantothenate kinase: IMZ16_07255.
UDP-N-acetylmuramoyl-L-alanine <=> UDP-N-acetylmuramate. ATP + UDP-N-acetylmuramate + L-Alanine <=> ADP + Orthophosphate + UDP-N-acetylmuramoyl-L-alanine (R03193, EC 6.3.2.8). Catalysed by UDP-N-acetylmuramate--alanine ligase: IMZ16_06630.
3'-AMP <=> Adenosine. 3'-AMP + H2O <=> Adenosine + Orthophosphate (R01562, EC 3.1.3.6). Catalysed by 5'/3'-nucleotidase: surE.
3'-UMP <=> Uridine. 3'-UMP + H2O <=> Uridine + Orthophosphate (R01877, EC 3.1.3.6). Catalysed by 5'/3'-nucleotidase: surE.
Carbamate <=> Carbamoyl phosphate. ATP + Carbamate <=> ADP + Carbamoyl phosphate (R01395, EC 6.3.5.5). Catalysed by carbamoyl-phosphate synthase large subunit: carB; carbamoyl-phosphate synthase small subunit: carA.
D-Allose 6-phosphate <=> D-Allulose 6-phosphate (R09030, EC 5.3.1.6). Catalysed by ribose 5-phosphate isomerase B: IMZ16_06465.
L-Selenocysteine <=> L-Alanine + Hydrogen selenide. L-Selenocysteine + Reduced acceptor <=> Hydrogen selenide + L-Alanine + Acceptor (R03599, EC 4.4.1.16). Catalysed by cysteine desulfurase / selenocysteine lyase: IMZ16_06890.
Glutaminyl-tRNA <=> L-Glutamine. ATP + L-Glutamine + tRNA(Gln) <=> AMP + Diphosphate + Glutaminyl-tRNA (R03652, EC 6.1.1.18). Catalysed by glutaminyl-tRNA synthetase: IMZ16_03635.
3'-CMP <=> Cytidine. 3'-CMP + H2O <=> Cytidine + Orthophosphate (R02370, EC 3.1.3.6). Catalysed by 5'/3'-nucleotidase: surE.
L-Selenocystathionine <=> Selenohomocysteine. L-Selenocystathionine + H2O <=> Selenohomocysteine + Ammonia + Pyruvate (R04941, EC 4.4.1.13). Catalysed by cysteine-S-conjugate beta-lyase: IMZ16_09905.
Selenohomocysteine <=> L-Selenomethionine. Selenohomocysteine + 5-Methyltetrahydropteroyltri-L-glutamate <=> L-Selenomethionine + Tetrahydropteroyltri-L-glutamate (R09365, EC 2.1.1.13). Catalysed by 5-methyltetrahydrofolate--homocysteine methyltransferase: metH, IMZ16_05035.
L-Selenomethionine <=> Selenomethionyl-tRNA(Met). ATP + L-Selenomethionine + tRNA(Met) <=> AMP + Diphosphate + Selenomethionyl-tRNA(Met) (R04773, EC 6.1.1.10). Catalysed by methionyl-tRNA synthetase: metG (IMZ16_00125).
Guanosine 3'-phosphate <=> Guanosine. Guanosine 3'-phosphate + H2O <=> Guanosine + Orthophosphate (R02148, EC 3.1.3.6). Catalysed by 5'/3'-nucleotidase: surE.
Chloroacetic acid <=> Glycolate. Chloroacetic acid + H2O <=> Glycolate + Hydrochloric acid (R05287, EC 3.8.1.2). Catalysed by 2-haloacid dehalogenase: IMZ16_01200.
(6Z,9Z,12Z)-Octadecatrienoic acid <=> Linoleate. Linoleate + 2 Reduced ferredoxin + Oxygen + 2 H+ <=> (6Z,9Z,12Z)-Octadecatrienoic acid + 2 Oxidized ferredoxin + 2 H2O (R07063, EC 1.14.19.46). Catalysed by sn-1 linoleoyl-lipid 6-desaturase: IMZ16_00065.
(S)-2-Aminobutanoate <=> 2-Oxobutanoate. (S)-2-Aminobutanoate + 2-Oxoglutarate <=> 2-Oxobutanoate + L-Glutamate (R10991, EC 2.6.1.42). Catalysed by branched-chain amino acid aminotransferase: IMZ16_00880.
H. pylori KDO2-lipid IVA <=> Stearoyl-KDO2-lipid IVA. Octadecanoyl-[acyl-carrier protein] + H. pylori KDO2-lipid IVA <=> Stearoyl-KDO2-lipid IVA + Acyl-carrier protein (R12193, EC 2.3.1.-). Catalysed by Kdo2-lipid IVA lauroyltransferase/acyltransferase: IMZ16_00325.
Acyl-[acyl-carrier protein] + Malonyl-[acyl-carrier protein] <=> 3-Oxoacyl-[acyl-carrier protein] + CO2 + Acyl-carrier protein (R02768, EC 2.3.1.179, 2.3.1.41). Catalysed by 3-oxoacyl-[acyl-carrier-protein] synthase I: IMZ16_07670; 3-oxoacyl-[acyl-carrier-protein] synthase II: fabF, IMZ16_07725.

Other genes on the map
IMZ16_05710: c-type cytochrome [K00406]
atpB (IMZ16_02120): F-type H+-transporting ATPase subunit a [K02108]
atpE (IMZ16_02115): F-type H+-transporting ATPase subunit c [K02110]
IMZ16_02100: F0F1 ATP synthase subunit alpha [K02111; EC 7.1.2.2, 7.2.2.1]
IMZ16_10120: F0F1 ATP synthase subunit beta [K02112; EC 7.1.2.2, 7.2.2.1]
atpH (IMZ16_02105): F-type H+-transporting ATPase subunit delta [K02113]
atpG (IMZ16_02095): F-type H+-transporting ATPase subunit gamma [K02115]
IMZ16_06660: PASTA domain-containing protein [K03587; EC 3.4.16.4]
mtgA (IMZ16_02995): monofunctional biosynthetic peptidoglycan transglycosylase [K03814; EC 2.4.99.28]
IMZ16_03195: NAD(P)/FAD-dependent oxidoreductase [K03885; EC 1.6.5.9]
IMZ16_06760: transglycosylase domain-containing protein [K05366; EC 2.4.99.28, 3.4.16.4]
IMZ16_05985: peptidoglycan glycosyltransferase [K05515; EC 3.4.16.4]
dacB (IMZ16_00590): D-alanyl-D-alanine carboxypeptidase/D-alanyl-D-alanine-endopeptidase [K07259; EC 3.4.16.4, 3.4.21.-]
dacB (IMZ16_01280): D-alanyl-D-alanine carboxypeptidase/D-alanyl-D-alanine-endopeptidase [K07259; EC 3.4.16.4, 3.4.21.-]
ccoN (IMZ16_05720): cytochrome-c oxidase, cbb3-type subunit I [K15862; EC 7.1.1.9]

Name of this pathway: Metabolic pathways - Cruoricaptor ignavus
KEGG pathway civ01100

Modules complete in this genome
Tetrahydrofolate biosynthesis, GTP => THF (M00126)
C10-C20 isoprenoid biosynthesis, bacteria (M00364)
De novo purine biosynthesis, PRPP + glutamine => IMP (M00048)
Adenine ribonucleotide biosynthesis, IMP => ADP,ATP (M00049)
Guanine ribonucleotide biosynthesis, IMP => GDP,GTP (M00050)
Pyrimidine ribonucleotide biosynthesis, UMP => UDP/UTP,CDP/CTP (M00052)
Cytochrome c oxidase, cbb3-type (M00156)
Deoxyribonucleotide biosynthesis, ADP/GDP/CDP/UDP => dATP/dGTP/dCTP/dUTP (M00053)
beta-Oxidation, acyl-CoA synthesis (M00086)
CMP-KDO biosynthesis, ribulose-5P => CMP-KDO (M00063)
C1-unit interconversion, prokaryotes (M00140)
Histidine degradation, histidine => N-formiminoglutamate => glutamate (M00045)
Citrate cycle, first carbon oxidation, oxaloacetate => 2-oxoglutarate (M00010)
Citrate cycle, second carbon oxidation, 2-oxoglutarate => oxaloacetate (M00011)
Glyoxylate cycle (M00012)
Glycolysis, core module involving three-carbon compounds (M00002)
Gluconeogenesis, oxaloacetate => fructose-6P (M00003)
PRPP biosynthesis, ribose-5P => PRPP (M00005)
Glycolysis (Embden-Meyerhof pathway), glucose => pyruvate (M00001)
NAD biosynthesis, aspartate => quinolinate => NAD (M00115)
Pentose phosphate pathway, non-oxidative phase, fructose-6P => ribose-5P (M00007)
Coenzyme A biosynthesis, pantothenate => CoA (M00120)
Glycine cleavage system (M00621)
F-type ATPase, prokaryotes and chloroplasts (M00157)
Fatty acid biosynthesis, initiation (M00082)
Fatty acid biosynthesis, elongation (M00083)
Pyruvate oxidation, pyruvate => acetyl-CoA (M00307)
Phosphatidylethanolamine (PE) biosynthesis, PA => PS => PE (M00093)
dTDP-L-Rha biosynthesis, Glc-1P => dTDP-L-Rha (M00793)
Glycogen biosynthesis, glucose-1P => glycogen/starch (M00854)
Lipoic acid biosynthesis, plants and bacteria, octanoyl-ACP => dihydrolipoyl-E2/H (M00881)
Proline degradation, proline => glutamate (M00970)
Proline metabolism (M00972)
UDP-GlcA/GalA biosynthesis, UDP-Glc => UDP-GlcA => UDP-GalA (M00999)
UDP-Galf biosynthesis, UDP-Glc => UDP-Galf (M01004)
GDP-Man biosynthesis, Fru-6P => GDP-Man (M01000)

Related pathways
Glycolysis / Gluconeogenesis; Citrate cycle (TCA cycle); Pentose phosphate pathway; Pentose and glucuronate interconversions; Fructose and mannose metabolism; Galactose metabolism; Ascorbate and aldarate metabolism; Fatty acid biosynthesis; Fatty acid degradation; Ubiquinone and other terpenoid-quinone biosynthesis; Oxidative phosphorylation; Arginine biosynthesis; Purine metabolism; Pyrimidine metabolism; Alanine, aspartate and glutamate metabolism; Glycine, serine and threonine metabolism; Monobactam biosynthesis; Cysteine and methionine metabolism; Valine, leucine and isoleucine degradation; Valine, leucine and isoleucine biosynthesis; Lysine biosynthesis; Lysine degradation; Arginine and proline metabolism; Histidine metabolism; Tyrosine metabolism; Phenylalanine metabolism; Benzoate degradation; Tryptophan metabolism; Phenylalanine, tyrosine and tryptophan biosynthesis; beta-Alanine metabolism; Taurine and hypotaurine metabolism; Selenocompound metabolism; Cyanoamino acid metabolism; D-Amino acid metabolism; Glutathione metabolism; Starch and sucrose metabolism; Amino sugar and nucleotide sugar metabolism; Streptomycin biosynthesis; Polyketide sugar unit biosynthesis; Acarbose and validamycin biosynthesis; Lipopolysaccharide biosynthesis; O-Antigen nucleotide sugar biosynthesis; O-Antigen repeat unit biosynthesis; Exopolysaccharide biosynthesis; Peptidoglycan biosynthesis; Teichoic acid biosynthesis; Inositol phosphate metabolism; Glycerophospholipid metabolism; alpha-Linolenic acid metabolism; Pyruvate metabolism; Glyoxylate and dicarboxylate metabolism; Propanoate metabolism; Butanoate metabolism; One carbon pool by folate; Methane metabolism; Carbon fixation by Calvin cycle; Other carbon fixation pathways; Thiamine metabolism; Riboflavin metabolism; Vitamin B6 metabolism; Nicotinate and nicotinamide metabolism; Pantothenate and CoA biosynthesis; Biotin metabolism; Lipoic acid metabolism; Folate biosynthesis; Porphyrin metabolism; Terpenoid backbone biosynthesis; Pinene, camphor and geraniol degradation; Nitrogen metabolism; Sulfur metabolism; Steroid degradation
